Cardiolipin Biosynthesis CL(11:0/15:0/18:0/i-18:0) (PW186081)

Organism: Homo sapiens
Category: Metabolic

Summary
Cardiolipin (CL) is an important component of the inner mitochondrial membrane where it constitutes about 20% of the total lipid composition. It is essential for the optimal function of numerous enzymes that are involved in mitochondrial energy metabolism (Wikipedia). Cardiolipin biosynthesis occurs mainly in the mitochondria, but there also exists an alternative synthesis route for CDP-diacylglycerol that takes place in the endoplasmic reticulum. This second route may supplement this pathway. All membrane-localized enzymes are coloured dark green in the image. First, dihydroxyacetone phosphate (or glycerone phosphate) from glycolysis is used by the cytosolic enzyme glycerol-3-phosphate dehydrogenase [NAD(+)] to synthesize sn-glycerol 3-phosphate. Second, the mitochondrial outer membrane enzyme glycerol-3-phosphate acyltransferase esterifies an acyl-group to the sn-1 position of sn-glycerol 3-phosphate to form 1-acyl-sn-glycerol 3-phosphate (lysophosphatidic acid or LPA). Third, the enzyme 1-acyl-sn-glycerol-3-phosphate acyltransferase converts LPA into phosphatidic acid (PA or 1,2-diacyl-sn-glycerol 3-phosphate) by esterifying an acyl-group to the sn-2 position of the glycerol backbone. PA is then transferred to the inner mitochondrial membrane to continue cardiolipin synthesis. Fourth, magnesium-dependent phosphatidate cytidylyltransferase catalyzes the conversion of PA into CDP-diacylglycerol. Fifth, CDP-diacylglycerol--glycerol-3-phosphate 3-phosphatidyltransferase synthesizes phosphatidylglycerophosphate (PGP). Sixth, phosphatidylglycerophosphatase and protein-tyrosine phosphatase dephosphorylates PGP to form phosphatidylglycerol (PG). Last, cardiolipin synthase catalyzes the synthesis of cardiolipin by transferring a phosphatidyl group from a second CDP-diacylglycerol to PG. It requires a divalent metal cation cofactor.

References
PMID 16678169, PMID 21173190, PMID 22409430, PMID 16460752